One subsystem of EMBL GEMs Methylotenera versatilis 79, a genome-scale metabolic model of Methylotenera versatilis 79: 14 reactions and 24 genes.
The model file names no subsystems; reactions are grouped by the subsystem or pathway that their identifiers have in BiGG, VMH, KEGG or MetaCyc, so a group may be only a fragment of its pathway.

reaction | equation | compartment | EC | gene rule | PMID
Dimethyl sulfoxide reductase (Demethylmenaquinol 8) | 2-Demethylmenaquinol 8 [cytosol] + Dimethyl sulfoxide [extracellular space] => 2-Demethylmenaquinone 8 [cytosol] + Dimethyl sulfide [extracellular space] + H2O [extracellular space] | several | - | - | -
Glucose dehydrogenase (ubiquinone-8 as acceptor) (periplasm) | Ubiquinone-8 [cytosol] + D-Glucose [periplasm] + H2O [periplasm] => Ubiquinol-8 [cytosol] + D-Gluconate [periplasm] + H+ [periplasm] | several | - | WP_020167173.1 or WP_020168346.1 | -
L-Lactate dehydrogenase (ubiquinone) | L-Lactate + Ubiquinone-8 => Pyruvate + Ubiquinol-8 | cytosol | 1.1.2.3 | WP_020168334.1 | -
L-Lactate dehydrogenase (menaquinone) | L-Lactate + Menaquinone 8 => Menaquinol 8 + Pyruvate | cytosol | 1.1.2.3 | WP_020168334.1 | -
NADH dehydrogenase (menaquinone-8 & 0 protons) | H+ + Menaquinone 8 + NADH => Menaquinol 8 + NAD+ | cytosol | - | WP_020168015.1 | -
NADH dehydrogenase (ubiquinone-8 ) | H+ + NADH + Ubiquinone-8 => NAD+ + Ubiquinol-8 | cytosol | - | WP_020167640.1 | -
NADPH Quinone Reductase (Ubiquinone-8) | H+ + NADPH + Ubiquinone-8 => NADP+ + Ubiquinol-8 | cytosol | - | WP_020168289.1 | -
NADPH Quinone Reductase (Menaquinone-8) | H+ + Menaquinone 8 + NADPH => Menaquinol 8 + NADP+ | cytosol | - | WP_020168015.1 | -
Nitrite Reductase (NADH) | 5 H+ + 3 NADH + Nitrite => 2 H2O + 3 NAD+ + Ammonium | cytosol | 1.7.1.4 | WP_020166834.1 and WP_020166837.1 | -
Succinate dehyrdogenase | FADH2 + Ubiquinone-8 => FAD + Ubiquinol-8 | cytosol | - | WP_020168026.1 and WP_020168027.1 and WP_020168028.1 and WP_026362079.1 | -
Succinate dehydrogenase (irreversible) | Ubiquinone-8 + Succinate => Fumarate + Ubiquinol-8 | cytosol | - | WP_020168026.1 and WP_020168027.1 and WP_020168028.1 and WP_026362079.1 | -
Thioredoxin reductase (NADPH) | H+ + NADPH + Oxidized thioredoxin => NADP+ + Reduced thioredoxin | cytosol | 1.8.1.9 | WP_020167116.1 or WP_020168009.1 or WP_020168677.1 or (WP_020167673.1 and WP_020168677.1) or (WP_020167971.1 and WP_020168677.1) or (WP_020168009.1 and WP_020168677.1) | -
CYO1b | 0.5 O2 + 2 Ferrocytochrome c C42H53FeN8O6S2 => H2O + 2 Ferricytochrome c | cytosol | - | WP_020166767.1 and WP_020166769.1 and WP_020166770.1 and WP_020184159.1 | -
CYO1 KT | 2 H+ [cytosol] + Ubiquinol-8 [cytosol] + 2 Ferricytochrome c [cytosol] => Ubiquinone-8 [cytosol] + 2 H+ [periplasm] + 2 Ferrocytochrome c C42H53FeN8O6S2 [cytosol] | several | - | WP_020166895.1 and WP_020166896.1 and WP_020166897.1 | -

Genes: WP_020166767.1, WP_020166769.1, WP_020166770.1, WP_020184159.1, WP_020166895.1, WP_020166896.1, WP_020166897.1, WP_020167173.1, WP_020168346.1, WP_020168334.1, WP_020168015.1, WP_020167640.1, WP_020168289.1, WP_020166834.1, WP_020166837.1, WP_020168026.1, WP_020168027.1, WP_020168028.1, WP_026362079.1, WP_020167116.1, WP_020168009.1, WP_020168677.1, WP_020167673.1, WP_020167971.1

Subsystem: Oxidative Phosphorylation